Pathway: Aminobenzoate degradation - Clostridioides difficile CD196
KEGG pathway cdc00627
Organism: Clostridioides difficile CD196 (Prokaryotes > Bacteria > Clostridia > Clostridioides)
The steps and any description are KEGG's general ones. This genome's genes are matched to them by orthology.
Class: Metabolism > Xenobiotics biodegradation and metabolism

Reactions
  Benzonitrile => Benzoate. Benzonitrile + 2 H2O <=> Benzoate + Ammonia (R05591, EC 3.5.5.1). Catalysed by nitrilase: CD196_2686.
  3-Hydroxy-5-oxohexanoate => 3-Hydroxy-5-oxohexanoyl-CoA. 3-Hydroxy-5-oxohexanoate + Acetyl-CoA <=> 3-Hydroxy-5-oxohexanoyl-CoA + Acetate (R07832, EC 2.8.3.8). Catalysed by acetate CoA/acetoacetate CoA-transferase alpha subunit: ctfA (CD196_2518); acetate CoA/acetoacetate CoA-transferase beta subunit: ctfB (CD196_2519).
